Escherichia coli K12 SEED model (ModelSEED/ProjectNotebooks): Sulfur metabolism
Organism: Escherichia coli K-12
5 reactions and 7 genes.
The model file names no subsystems; reactions are grouped by the subsystem or pathway that their identifiers have in BiGG, VMH, KEGG or MetaCyc, so a group may be only a fragment of its pathway.

1. thiosulfate:cyanide sulfurtranserase, EC 2.8.1.1
   HCN + H2S2O3 → Sulfite + Thiocyanate  (cytosol)
   Genes: peg.3359

2. hydrogen-sulfide:NADP+ oxidoreductase, EC 1.8.1.2
   3 NADPH + 4 H+ + Sulfite → 3 H2O + 3 NADP + H2S  (cytosol)
   Genes: peg.2719 and peg.2720

3. thiosulfate:cyanide sulfurtranserase, EC 2.8.1.1
   HCN + H2S2O3 → Sulfite + Thiocyanate  (cytosol)
   Genes: peg.3359

4. FMNH2-dependent monooxygenase (methanesulfonate), EC 1.14.14.34
   O2 + flavin_mononucleotide reduced_C17H22N4O9P + methanesulfonate → H2O + FMN + Formaldehyde + Sulfite  (cytosol)
   Genes: peg.920

5. adenosine 3',5'-bisphosphate,sulfite:oxidized-thioredoxin oxidoreductase, EC 1.8.4.8
   3-phosphoadenylylsulfate + trdrd → Adenosine 3-5-bisphosphate + Sulfite + trdox  (cytosol)
   Genes: (peg.2718 and peg.2553) or (peg.2718 and peg.3709)